One subsystem of Model Exported from COBRA Toolbox (emilpaulitz/PCM), a genome-scale metabolic model of an organism or community that the file does not name: 3 reactions and 23 genes.

reaction | equation | compartment | EC | gene rule | PMID
L-glutamate:ferredoxin oxidoreductase (transaminating) | alpha-Ketoglutarate, 2-Oxoglutarate + Glutamine + 2 H+, proton + 2 Reduced ferredoxin => 2 Glutamate + 2 Oxidized ferredoxin | chloroplast | 1.4.7.1 | LOC119984320 or LOC119992974 or LOC120003889 or lcl_NC_052234.1_prot_XP_038695759.1_1014 or lcl_NC_052234.1_prot_XP_038695768.1_1015 or lcl_NC_052234.1_prot_XP_038695775.1_1016 or lcl_NC_052236.1_prot_XP_038701775.1_1066 or lcl_NC_052236.1_prot_XP_038701776.1_1067 or lcl_NC_052239.1_prot_XP_038708960.1_62 or lcl_NC_052239.1_prot_XP_038708961.1_63 or lcl_NC_052239.1_prot_XP_038708962.1_64 or lcl_NC_052249.1_prot_XP_038684116.1_1848 or lcl_NC_052249.1_prot_XP_038684117.1_1849 or lcl_NC_052249.1_prot_XP_038684118.1_1850 | -
Gln synthetase | Adenosine 5-triphosphate + Ammonia + Glutamate => Adenosine 5-diphosphate + Orthophosphate + Glutamine + H+, proton | chloroplast | 6.3.1.2 | LOC120012169 or LOC120014708 or lcl_NC_052234.1_prot_XP_038697118.1_309 or lcl_NC_052234.1_prot_XP_038697930.1_523 or lcl_NC_052236.1_prot_XP_038701364.1_308 or lcl_NC_052244.1_prot_XP_038719395.1_2499 or lcl_NC_052244.1_prot_XP_038719396.1_2500 or lcl_NC_052245.1_prot_XP_038722669.1_1589 or lcl_NC_052247.1_prot_XP_038678917.1_876 | -
L-glutamate:NAD+ oxidoreductase (transaminating) | NADH + alpha-Ketoglutarate, 2-Oxoglutarate + Glutamine + H+, proton => NAD+ + 2 Glutamate | chloroplast | 1.4.1.14 | lcl_NC_052239.1_prot_XP_038708960.1_62 or lcl_NC_052239.1_prot_XP_038708961.1_63 or lcl_NC_052239.1_prot_XP_038708962.1_64 or lcl_NC_052249.1_prot_XP_038684116.1_1848 or lcl_NC_052249.1_prot_XP_038684117.1_1849 or lcl_NC_052249.1_prot_XP_038684118.1_1850 | -

Genes: LOC119984320, LOC119992974, LOC120003889, lcl_NC_052234.1_prot_XP_038695759.1_1014, lcl_NC_052234.1_prot_XP_038695768.1_1015, lcl_NC_052234.1_prot_XP_038695775.1_1016, lcl_NC_052236.1_prot_XP_038701775.1_1066, lcl_NC_052236.1_prot_XP_038701776.1_1067, lcl_NC_052239.1_prot_XP_038708960.1_62, lcl_NC_052239.1_prot_XP_038708961.1_63, lcl_NC_052239.1_prot_XP_038708962.1_64, lcl_NC_052249.1_prot_XP_038684116.1_1848, lcl_NC_052249.1_prot_XP_038684117.1_1849, lcl_NC_052249.1_prot_XP_038684118.1_1850, LOC120012169, LOC120014708, lcl_NC_052234.1_prot_XP_038697118.1_309, lcl_NC_052234.1_prot_XP_038697930.1_523, lcl_NC_052236.1_prot_XP_038701364.1_308, lcl_NC_052244.1_prot_XP_038719395.1_2499, lcl_NC_052244.1_prot_XP_038719396.1_2500, lcl_NC_052245.1_prot_XP_038722669.1_1589, lcl_NC_052247.1_prot_XP_038678917.1_876

Subsystem: MetaCyc:Inorganic Nitrogen Assimilation